Transport reactions in Homo sapiens (part 7 of 13)
Subsystem of ecModel_batch (SysBioChalmers/EnzymeConstrained_humanModels), a genome-scale metabolic model of Homo sapiens. It holds 2988 reactions and 317 genes.

1361. (reversible)
   malate [mitochondria] + thiosulfate [cytosol] -> malate [cytosol] + thiosulfate [mitochondria]
   Genes: SLC25A10

1362. HMR_6522
   malate [cytosol] + thiosulfate [mitochondria] -> malate [mitochondria] + thiosulfate [cytosol]
   Genes: SLC25A10

1363. Mitochondrial Carrier (Mc) Tcdb:2.A.29.7.2 (reversible)
   cis-aconitate [cytosol] + malate [mitochondria] -> cis-aconitate [mitochondria] + malate [cytosol]
   Genes: SLC25A1

1364. (reversible)
   malonate [mitochondria] + sulfite [cytosol] -> malonate [cytosol] + sulfite [mitochondria]
   Genes: SLC25A10

1365. HMR_4870
   malonate [cytosol] + Pi [mitochondria] -> malonate [mitochondria] + Pi [cytosol]
   Genes: SLC25A10

1366. (reversible)
   malonate [mitochondria] + sulfate [cytosol] -> malonate [cytosol] + sulfate [mitochondria]
   Genes: SLC25A10

1367. HMR_4871
   malonate [cytosol] + sulfate [mitochondria] -> malonate [mitochondria] + sulfate [cytosol]
   Genes: SLC25A10

1368. HMR_4872
   malonate [cytosol] + sulfite [mitochondria] -> malonate [mitochondria] + sulfite [cytosol]
   Genes: SLC25A10

1369. (No1)
   2 ferricytochrome C [mitochondria] + H2O [cytosol] + sulfite [cytosol] + 9.8853e-06 prot_P51687 [extracellular] -> 2 ferrocytochrome C [mitochondria] + 2 H+ [cytosol] + sulfate [cytosol]
   Genes: SUOX

1370. Mitochondrial Carrier (Mc) Tcdb:2.A.29.7.2 (reversible)
   isocitrate [cytosol] + oxalate [mitochondria] -> isocitrate [mitochondria] + oxalate [cytosol]
   Genes: SLC25A1

1371. HMR_6331
   oxalate [cytosol] + Pi [mitochondria] -> oxalate [mitochondria] + Pi [cytosol]
   Genes: SLC25A10

1372. Mitochondrial Carrier (Mc) Tcdb:2.A.29.7.2 (reversible)
   citrate [cytosol] + oxalate [mitochondria] -> citrate [mitochondria] + oxalate [cytosol]
   Genes: SLC25A1

1373. Mitochondrial Carrier (Mc) Tcdb:2.A.29.7.2 (reversible)
   cis-aconitate [cytosol] + oxalate [mitochondria] -> cis-aconitate [mitochondria] + oxalate [cytosol]
   Genes: SLC25A1

1374. HMR_8076
   2 HCO3- [cytosol] + Na+ [cytosol] -> 2 HCO3- [extracellular] + Na+ [extracellular]
   Genes: SLC4A7 or SLC4A5

1375. HMR_8077
   3 HCO3- [cytosol] + Na+ [cytosol] -> 3 HCO3- [extracellular] + Na+ [extracellular]
   Genes: SLC4A7 or SLC4A5

1376. HMR_8847
   dehydroepiandrosterone sulfate [extracellular] + HCO3- [cytosol] -> dehydroepiandrosterone sulfate [cytosol] + HCO3- [extracellular]
   Genes: SLCO2B1

1377. HMR_7951
   dehydroepiandrosterone sulfate [cytosol] -> dehydroepiandrosterone sulfate [endoplasmic reticulum]

1378. (reversible)
   dehydroepiandrosterone sulfate [endoplasmic reticulum] -> dehydroepiandrosterone sulfate [cytosol]

1379. Transport by OATP1B Carriers into Extracellular Space, EC 3.6.3.44
   coproporphyrin III [extracellular] + HCO3- [cytosol] -> coproporphyrin III [cytosol] + HCO3- [extracellular]
   Genes: SLCO2B1

1380. Transport by Atb Binding Cassette Transporter ABCc2 into Extracellular Space
   ATP [cytosol] + coproporphyrin III [cytosol] + H2O [cytosol] -> ADP [cytosol] + coproporphyrin III [extracellular] + H+ [cytosol] + Pi [cytosol]
   Genes: ABCC2 or ABCB6

1381. Taurocholic acid 3-sulfate transport via bicarbonate countertransport
   HCO3- [cytosol] + Taurocholic acid 3-sulfate [extracellular] -> HCO3- [extracellular] + Taurocholic acid 3-sulfate [cytosol]
   Genes: SLCO1B3

1382. Taurocholic acid 3-sulfate ABC bile acid transporter
   ATP [cytosol] + H2O [cytosol] + Taurocholic acid 3-sulfate [cytosol] -> ADP [cytosol] + H+ [cytosol] + Pi [cytosol] + Taurocholic acid 3-sulfate [extracellular]
   Genes: ABCC2 or ABCC4

1383. Taurochenodeoxycholic acid 3-sulfate transport via bicarbonate countertransport
   HCO3- [cytosol] + Taurochenodeoxycholic acid 3-sulfate [extracellular] -> HCO3- [extracellular] + Taurochenodeoxycholic acid 3-sulfate [cytosol]
   Genes: SLCO1B3

1384. Taurochenodeoxycholic acid 3-sulfate ABC bile acid transporter
   ATP [cytosol] + H2O [cytosol] + Taurochenodeoxycholic acid 3-sulfate [cytosol] -> ADP [cytosol] + H+ [cytosol] + Pi [cytosol] + Taurochenodeoxycholic acid 3-sulfate [extracellular]
   Genes: ABCC2 or ABCC4

1385. Taurodeoxycholic acid 3-sulfate transport via bicarbonate countertransport
   HCO3- [cytosol] + Taurodeoxycholic acid 3-sulfate [extracellular] -> HCO3- [extracellular] + Taurodeoxycholic acid 3-sulfate [cytosol]
   Genes: SLCO1B3

1386. Taurodeoxycholic acid 3-sulfate ABC bile acid transporter
   ATP [cytosol] + H2O [cytosol] + Taurodeoxycholic acid 3-sulfate [cytosol] -> ADP [cytosol] + H+ [cytosol] + Pi [cytosol] + Taurodeoxycholic acid 3-sulfate [extracellular]
   Genes: ABCC2 or ABCC4

1387. taurohyocholic acid transport via bicarbonate countertransport
   HCO3- [cytosol] + Taurohyocholic acid; N-(3alpha,6alpha,7alpha-Trihydroxy-5beta-cholan-24-oyl)taurine [extracellular] -> HCO3- [extracellular] + Taurohyocholic acid; N-(3alpha,6alpha,7alpha-Trihydroxy-5beta-cholan-24-oyl)taurine [cytosol]
   Genes: SLC51A

1388. taurohyocholic acid ABC bile acid transporter
   ATP [cytosol] + H2O [cytosol] + Taurohyocholic acid; N-(3alpha,6alpha,7alpha-Trihydroxy-5beta-cholan-24-oyl)taurine [cytosol] -> ADP [cytosol] + H+ [cytosol] + Pi [cytosol] + Taurohyocholic acid; N-(3alpha,6alpha,7alpha-Trihydroxy-5beta-cholan-24-oyl)taurine [extracellular]
   Genes: ABCC2

1389. Tauroursodeoxycholic acid 3-sulfate transport via bicarbonate countertransport
   HCO3- [cytosol] + Tauroursodeoxycholic acid 3-sulfate [extracellular] -> HCO3- [extracellular] + Tauroursodeoxycholic acid 3-sulfate [cytosol]
   Genes: SLCO1B3

1390. Tauroursodeoxycholic acid 3-sulfate ABC bile acid transporter
   ATP [cytosol] + H2O [cytosol] + Tauroursodeoxycholic acid 3-sulfate [cytosol] -> ADP [cytosol] + H+ [cytosol] + Pi [cytosol] + Tauroursodeoxycholic acid 3-sulfate [extracellular]
   Genes: ABCC2 or ABCC4

1391. Ursocholic acid transport via bicarbonate countertransport
   HCO3- [cytosol] + Ursocholic acid; 3alpha,7beta,12alpha-Trihydroxy-5beta-cholan-24-oic acid; 3alpha,7beta,12alpha-Trihydroxy-5beta-cholanic acid; 7beta-Hydroxyisocholic acid; 7-Epicholic acid [extracellular] -> HCO3- [extracellular] + Ursocholic acid; 3alpha,7beta,12alpha-Trihydroxy-5beta-cholan-24-oic acid; 3alpha,7beta,12alpha-Trihydroxy-5beta-cholanic acid; 7beta-Hydroxyisocholic acid; 7-Epicholic acid [cytosol]
   Genes: SLC51A

1392. Ursocholic acid ABC bile acid transporter
   ATP [cytosol] + H2O [cytosol] + Ursocholic acid; 3alpha,7beta,12alpha-Trihydroxy-5beta-cholan-24-oic acid; 3alpha,7beta,12alpha-Trihydroxy-5beta-cholanic acid; 7beta-Hydroxyisocholic acid; 7-Epicholic acid [cytosol] -> ADP [cytosol] + H+ [cytosol] + Pi [cytosol] + Ursocholic acid; 3alpha,7beta,12alpha-Trihydroxy-5beta-cholan-24-oic acid; 3alpha,7beta,12alpha-Trihydroxy-5beta-cholanic acid; 7beta-Hydroxyisocholic acid; 7-Epicholic acid [extracellular]
   Genes: ABCC2 or ABCC4

1393. Ursodeoxycholic acid 3-sulfate transport via bicarbonate countertransport
   HCO3- [cytosol] + Ursodeoxycholic acid 3-sulfate [extracellular] -> HCO3- [extracellular] + Ursodeoxycholic acid 3-sulfate [cytosol]
   Genes: SLCO1B3

1394. Ursodeoxycholic acid 3-sulfate ABC bile acid transporter
   ATP [cytosol] + H2O [cytosol] + Ursodeoxycholic acid 3-sulfate [cytosol] -> ADP [cytosol] + H+ [cytosol] + Pi [cytosol] + Ursodeoxycholic acid 3-sulfate [extracellular]
   Genes: ABCC2 or ABCC4

1395. Ursodeoxycholic acid transport via bicarbonate countertransport
   HCO3- [cytosol] + ursodeoxycholate [extracellular] -> HCO3- [extracellular] + ursodeoxycholate [cytosol]
   Genes: SLC51A

1396. Transport of Bile Acid, Ursodeoxycholate, Active Transport
   ATP [cytosol] + H2O [cytosol] + ursodeoxycholate [cytosol] -> ADP [cytosol] + H+ [cytosol] + Pi [cytosol] + ursodeoxycholate [extracellular]
   Genes: ABCC2 or ABCC4

1397. Bicarbonate Transport (HCl/ (Hcl/NaHCO3 Exchange) (reversible)
   chloride [extracellular] + H+ [extracellular] + HCO3- [cytosol] + Na+ [cytosol] -> chloride [cytosol] + H+ [cytosol] + HCO3- [extracellular] + Na+ [extracellular]
   Genes: SLC4A10

1398. HMR_8935
   ATP [cytosol] + H2O [cytosol] + prostaglandin E2 [cytosol] -> ADP [cytosol] + H+ [cytosol] + Pi [cytosol] + prostaglandin E2 [extracellular]
   Genes: ABCC4

1399. HMR_6246
   prostaglandin E2 [extracellular] -> prostaglandin E2 [cytosol]
   Genes: SLC22A1

1400. HMR_6055
   thyroxine [cytosol] -> thyroxine [extracellular]
   Genes: SLCO4A1

1401. (reversible)
   thyroxine [extracellular] -> thyroxine [cytosol]
   Genes: SLCO4A1

1402. HMR_6392
   ATP [cytosol] + H2O [cytosol] + sulfotaurolithocholate [cytosol] -> ADP [cytosol] + H+ [cytosol] + Pi [cytosol] + sulfotaurolithocholate [extracellular]
   Genes: ABCC1

1403. HMR_5445
   ATP [cytosol] + H2O [cytosol] + S-glutathionyl-ethacrynic acid [cytosol] -> ADP [cytosol] + H+ [cytosol] + Pi [cytosol] + S-glutathionyl-ethacrynic acid [extracellular]
   Genes: ABCC5

1404. HMR_6248
   estrone 3-sulfate [extracellular] -> estrone 3-sulfate [cytosol]
   Genes: SLCO2B1

1405. HMR_5443
   ATP [cytosol] + glutathionyl-leukotriene C4 [cytosol] + H2O [cytosol] -> ADP [cytosol] + glutathionyl-leukotriene C4 [extracellular] + H+ [cytosol] + Pi [cytosol]
   Genes: ABCC5

1406. HMR_5442
   ATP [cytosol] + GSH [cytosol] + H2O [cytosol] -> ADP [cytosol] + GSH [extracellular] + H+ [cytosol] + Pi [cytosol]
   Genes: ABCC5

1407. HMR_4940
   GSH [cytosol] + Pi [mitochondria] -> GSH [mitochondria] + Pi [cytosol]
   Genes: SLC25A10

1408. HMR_6526
   2 chloride [extracellular] + Na+ [extracellular] + NH4+ [extracellular] -> 2 chloride [cytosol] + Na+ [cytosol] + NH4+ [cytosol]
   Genes: SLC12A2

1409. HMR_6527
   chloride [extracellular] + NH4+ [extracellular] -> chloride [cytosol] + NH4+ [cytosol]
   Genes: SLC12A4 or SLC12A6

1410. HMR_6533
   2 chloride [extracellular] + hydroxide [cytosol] -> 2 chloride [cytosol] + hydroxide [extracellular]
   Genes: SLC26A6

1411. HMR_7682
   5-formyl-THF [cytosol] + hydroxide [extracellular] -> 5-formyl-THF [extracellular] + hydroxide [cytosol]
   Genes: SLC19A1

1412. 5-Formyltetrahydrofolate Transport via Anion Exchange
   5-formyl-THF [extracellular] + H2O [cytosol] -> 5-formyl-THF [cytosol] + H2O [extracellular]
   Genes: SLC19A1

1413. 5-Formyltetrahydrofolate Transport via Anion Exchange (reversible)
   5-formyl-THF [cytosol] + H2O [extracellular] -> 5-formyl-THF [extracellular] + H2O [cytosol]
   Genes: SLC19A1

1414. (reversible)
   5-formyl-THF [extracellular] + hydroxide [cytosol] -> 5-formyl-THF [cytosol] + hydroxide [extracellular]
   Genes: SLC19A1

1415. HMR_7683
   5-methyl-THF [cytosol] + hydroxide [extracellular] -> 5-methyl-THF [extracellular] + hydroxide [cytosol]
   Genes: SLC19A1

1416. 5-Methyltetrahydrofolate Transport via Anion Exchange
   5-methyl-THF [extracellular] + H2O [cytosol] -> 5-methyl-THF [cytosol] + H2O [extracellular]
   Genes: SLC19A1

1417. 5-Methyltetrahydrofolate Transport via Anion Exchange (reversible)
   5-methyl-THF [cytosol] + H2O [extracellular] -> 5-methyl-THF [extracellular] + H2O [cytosol]
   Genes: SLC19A1

1418. (reversible)
   5-methyl-THF [extracellular] + hydroxide [cytosol] -> 5-methyl-THF [cytosol] + hydroxide [extracellular]
   Genes: SLC19A1

1419. HMR_7684
   folate [cytosol] + hydroxide [extracellular] -> folate [extracellular] + hydroxide [cytosol]
   Genes: SLC19A1

1420. Folate Transport via Anion Antiport, EC 3.1.3.11
   folate [extracellular] + H2O [cytosol] -> folate [cytosol] + H2O [extracellular]
   Genes: SLC19A1

1421. HMR_5006
   folate [cytosol] -> folate [mitochondria]

1422. Folate Transport by ABCa11
   ATP [cytosol] + folate [cytosol] + H2O [cytosol] -> ADP [cytosol] + folate [extracellular] + H+ [cytosol] + Pi [cytosol]
   Genes: ABCC2 or ABCC1 or ABCC5 or ABCC4

1423. Transport of Folate
   folate [extracellular] + H+ [extracellular] -> folate [cytosol] + H+ [cytosol]
   Genes: SLC46A1

1424. Folate Transport via Anion Antiport (reversible), EC 3.1.3.11
   folate [cytosol] + H2O [extracellular] -> folate [extracellular] + H2O [cytosol]
   Genes: SLC19A1

1425. (reversible)
   folate [extracellular] + hydroxide [cytosol] -> folate [cytosol] + hydroxide [extracellular]
   Genes: SLC19A1

1426. HMR_7685
   hydroxide [extracellular] + THF [cytosol] -> hydroxide [cytosol] + THF [extracellular]
   Genes: SLC19A1

1427. HMR_7686
   hydroxide [cytosol] + thiamin-P [extracellular] -> hydroxide [extracellular] + thiamin-P [cytosol]
   Genes: SLC19A1

1428. HMR_7687
   3 hydroxide [extracellular] + thiamin-PPP [cytosol] -> 3 hydroxide [cytosol] + thiamin-PPP [extracellular]
   Genes: SLC19A1

1429. Hydroxyprogesterone Transport, Antiport
   20alpha-hydroxy-4-pregnen-3-one [extracellular] + hydroxide [cytosol] -> 20alpha-hydroxy-4-pregnen-3-one [cytosol] + hydroxide [extracellular]
   Genes: SLC19A1

1430. Hydroxyprogesterone Transport, Antiport (reversible)
   20alpha-hydroxy-4-pregnen-3-one [cytosol] + hydroxide [extracellular] -> 20alpha-hydroxy-4-pregnen-3-one [extracellular] + hydroxide [cytosol]
   Genes: SLC19A1

1431. Transport by Rfc into Extracellular Space
   hydroxide [cytosol] + 5,10-methylene-THF [extracellular] -> 5,10-methylene-THF [cytosol] + hydroxide [extracellular]
   Genes: SLC19A1

1432. Transport by ABCa11 into Extracellular Space
   5,10-methylene-THF [cytosol] + ATP [cytosol] + H2O [cytosol] -> ADP [cytosol] + H+ [cytosol] + Pi [cytosol] + 5,10-methylene-THF [extracellular]
   Genes: ABCC2 or ABCC1 or ABCC5 or ABCC4

1433. Transport by Pcet into Extracellular Space
   H+ [extracellular] + 5,10-methylene-THF [extracellular] -> 5,10-methylene-THF [cytosol] + H+ [cytosol]
   Genes: SLC46A1

1434. Transport by Rfc into Extracellular Space (reversible)
   5,10-methylene-THF [cytosol] + hydroxide [extracellular] -> hydroxide [cytosol] + 5,10-methylene-THF [extracellular]
   Genes: SLC19A1

1435. (reversible)
   hydroxide [cytosol] + THF [extracellular] -> hydroxide [extracellular] + THF [cytosol]
   Genes: SLC19A1

1436. (reversible)
   hydroxide [extracellular] + thiamin-P [cytosol] -> hydroxide [cytosol] + thiamin-P [extracellular]
   Genes: SLC19A1

1437. Thiamine Monophosphate Transport in via Anion Antiport
   H2O [cytosol] + thiamin-P [extracellular] -> H2O [extracellular] + thiamin-P [cytosol]
   Genes: SLC19A1

1438. Thiamine Monophosphate Transport in via Anion Antiport (reversible)
   H2O [extracellular] + thiamin-P [cytosol] -> H2O [cytosol] + thiamin-P [extracellular]
   Genes: SLC19A1

1439. Tetrahydrofolate Transport via Anion Antiport (reversible)
   H2O [extracellular] + THF [cytosol] -> H2O [cytosol] + THF [extracellular]
   Genes: SLC19A1

1440. Tetrahydrofolate Transport via Anion Antiport
   H2O [cytosol] + THF [extracellular] -> H2O [extracellular] + THF [cytosol]
   Genes: SLC19A1

1441. HMR_8670
   2 chloride [extracellular] + formate [cytosol] -> 2 chloride [cytosol] + formate [extracellular]
   Genes: SLC26A6

1442. (reversible)
   formate [extracellular] + propanoate [cytosol] -> formate [cytosol] + propanoate [extracellular]
   Genes: SLC16A6 or SLC16A7 or SLC16A3 or SLC16A1

1443. HMR_4944
   formate [cytosol] -> formate [mitochondria]
   Genes: SLC19A1

1444. (reversible)
   formate [mitochondria] -> formate [cytosol]
   Genes: SLC19A1

1445. HMR_4942
   formate [cytosol] -> formate [endoplasmic reticulum]
   Genes: SLC19A1

1446. (reversible)
   formate [endoplasmic reticulum] -> formate [cytosol]
   Genes: SLC19A1

1447. (reversible)
   formate [cytosol] + L-lactate [extracellular] -> formate [extracellular] + L-lactate [cytosol]
   Genes: SLC16A6 or SLC16A7 or SLC16A3 or SLC16A1

1448. (reversible)
   formate [extracellular] + retinoate [cytosol] -> formate [cytosol] + retinoate [extracellular]
   Genes: SLC16A6 or SLC16A7 or SLC16A3 or SLC16A1

1449. HMR_6049
   L-lactate [cytosol] + retinoate [extracellular] -> L-lactate [extracellular] + retinoate [cytosol]
   Genes: SLC16A6 or SLC16A7 or SLC16A3 or SLC16A1

1450. HMR_5998
   H+ [extracellular] + L-lactate [extracellular] -> H+ [cytosol] + L-lactate [cytosol]
   Genes: SLC16A6 or SLC16A7 or SLC16A3 or SLC16A1

1451. HMR_6018
   L-lactate [cytosol] + pyruvate [extracellular] -> L-lactate [extracellular] + pyruvate [cytosol]
   Genes: SLC16A6 or SLC16A7 or SLC16A3 or SLC16A1

1452. (reversible)
   L-lactate [extracellular] + pyruvate [cytosol] -> L-lactate [cytosol] + pyruvate [extracellular]
   Genes: SLC16A6 or SLC16A7 or SLC16A3 or SLC16A1

1453. HMR_6042
   L-lactate [cytosol] + propanoate [extracellular] -> L-lactate [extracellular] + propanoate [cytosol]
   Genes: SLC16A6 or SLC16A7 or SLC16A3 or SLC16A1

1454. (reversible)
   L-lactate [extracellular] + propanoate [cytosol] -> L-lactate [cytosol] + propanoate [extracellular]
   Genes: SLC16A6 or SLC16A7 or SLC16A3 or SLC16A1

1455. HMR_5411
   H+ [cytosol] + L-lactate [cytosol] -> H+ [mitochondria] + L-lactate [mitochondria]
   Genes: SLC16A1

1456. (reversible)
   H+ [mitochondria] + L-lactate [mitochondria] -> H+ [cytosol] + L-lactate [cytosol]
   Genes: SLC16A1

1457. HMR_3007
   H+ [cytosol] + L-lactate [cytosol] -> H+ [peroxisome] + L-lactate [peroxisome]
   Genes: SLC16A1

1458. (reversible)
   H+ [peroxisome] + L-lactate [peroxisome] -> H+ [cytosol] + L-lactate [cytosol]
   Genes: SLC16A1

1459. (reversible)
   propanoate [extracellular] + pyruvate [cytosol] -> propanoate [cytosol] + pyruvate [extracellular]
   Genes: SLC16A6 or SLC16A7 or SLC16A3 or SLC16A1

1460. HMR_6017
   propanoate [cytosol] + pyruvate [extracellular] -> propanoate [extracellular] + pyruvate [cytosol]
   Genes: SLC16A6 or SLC16A7 or SLC16A3 or SLC16A1

1461. (reversible)
   propanoate [extracellular] + retinoate [cytosol] -> propanoate [cytosol] + retinoate [extracellular]
   Genes: SLC16A6 or SLC16A7 or SLC16A3 or SLC16A1

1462. (reversible)
   pyruvate [extracellular] + retinoate [cytosol] -> pyruvate [cytosol] + retinoate [extracellular]
   Genes: SLC16A6 or SLC16A7 or SLC16A3 or SLC16A1

1463. (reversible)
   L-lactate [extracellular] + retinoate [cytosol] -> L-lactate [cytosol] + retinoate [extracellular]
   Genes: SLC16A6 or SLC16A7 or SLC16A3 or SLC16A1

1464. (reversible)
   AKG [extracellular] + retinoate [cytosol] -> AKG [cytosol] + retinoate [extracellular]
   Genes: SLC16A6 or SLC16A7 or SLC16A3 or SLC16A1

1465. HMR_8671
   chloride [extracellular] + 2 iodide [cytosol] -> chloride [cytosol] + 2 iodide [extracellular]
   Genes: SLC26A4

1466. HMR_9601
   beta-alanine [extracellular] + chloride [extracellular] + 2 Na+ [extracellular] -> beta-alanine [cytosol] + chloride [cytosol] + 2 Na+ [cytosol]
   Genes: SLC6A6 or SLC6A9

1467. HMR 9620
   chloride [extracellular] + choline [extracellular] + Na+ [extracellular] -> chloride [cytosol] + choline [cytosol] + Na+ [cytosol]
   Genes: SLC5A7

1468. HMR_4954
   choline [cytosol] -> choline [extracellular]
   Genes: SLC44A1 or SLC44A3 or SLC22A1 or SLC22A5

1469. HMR_7734
   choline [extracellular] + Na+ [extracellular] -> choline [cytosol] + Na+ [cytosol]
   Genes: SLC5A7

1470. (reversible)
   choline [extracellular] -> choline [cytosol]
   Genes: SLC44A1 or SLC44A3 or SLC22A1 or SLC22A5

1471. Chloride Transport via Hydroxide Antiport (2:1), EC 2.7.3.2
   2 chloride [extracellular] + H2O [cytosol] -> 2 chloride [cytosol] + H2O [extracellular]
   Genes: SLC26A6

1472. Neurotransmitter:Sodium Symporter (Nss) Tcdb:2.A.22.3.3, EC 2.3.1.86
   chloride [extracellular] + Na+ [extracellular] + taurine [extracellular] -> chloride [cytosol] + Na+ [cytosol] + taurine [cytosol]
   Genes: SLC6A6

1473. HMR_4986
   taurine [cytosol] -> taurine [peroxisome]
   Genes: SLC6A6

1474. (reversible)
   taurine [peroxisome] -> taurine [cytosol]
   Genes: SLC6A6

1475. HMR_5452
   Na+ [cytosol] + taurine [cytosol] -> Na+ [peroxisome] + taurine [peroxisome]
   Genes: SLC6A6

1476. (reversible)
   Na+ [peroxisome] + taurine [peroxisome] -> Na+ [cytosol] + taurine [cytosol]
   Genes: SLC6A6

1477. Secretion of Taurine
   taurine [cytosol] -> taurine [extracellular]

1478. HMR_5451
   2 Na+ [extracellular] + taurine [extracellular] -> 2 Na+ [cytosol] + taurine [cytosol]
   Genes: SLC6A6

1479. Transport of Taurine by Pat1
   H+ [extracellular] + taurine [extracellular] -> H+ [cytosol] + taurine [cytosol]
   Genes: SLC36A1

1480. HMR_6247
   prostaglandin F2alpha [extracellular] -> prostaglandin F2alpha [cytosol]
   Genes: SLC22A1

1481. HMR_6249
   dehydroepiandrosterone sulfate [extracellular] -> dehydroepiandrosterone sulfate [cytosol]
   Genes: SLCO2B1

1482. HMR_6275
   ascorbate [extracellular] + 2 Na+ [extracellular] -> ascorbate [cytosol] + 2 Na+ [cytosol]
   Genes: SLC23A2

1483. HMR_6369
   deoxyinosine [cytosol] -> deoxyinosine [extracellular]
   Genes: SLC29A1

1484. HMR_6406
   ATP [cytosol] + H2O [cytosol] + lipoic acid [extracellular] + 2 Na+ [extracellular] -> ADP [cytosol] + H+ [cytosol] + lipoic acid [cytosol] + 2 Na+ [cytosol] + Pi [cytosol]
   Genes: SLC5A6

1485. HMR_6439
   gamma-tocotrienol [extracellular] -> gamma-tocotrienol [cytosol]

1486. HMR_7109
   benzo[a]pyrene [extracellular] -> benzo[a]pyrene [cytosol]

1487. HMR_7111
   naphthalene [extracellular] -> naphthalene [cytosol]

1488. HMR_7113
   aflatoxin B1 [extracellular] -> aflatoxin B1 [cytosol]

1489. HMR_7115
   trichloroethene [extracellular] -> trichloroethene [cytosol]

1490. HMR_7117
   bromobenzene [extracellular] -> bromobenzene [cytosol]

1491. HMR_7119
   7,12-dimethylbenz[a]anthracene [extracellular] -> 7,12-dimethylbenz[a]anthracene [cytosol]

1492. HMR_7121
   4-(n-nitrosomethylamino)-1-(3-pyridyl)-1-butanone [extracellular] -> 4-(n-nitrosomethylamino)-1-(3-pyridyl)-1-butanone [cytosol]

1493. HMR_7123
   1-nitronaphthalene [extracellular] -> 1-nitronaphthalene [cytosol]

1494. HMR_7125
   1,1-dichloroethylene [extracellular] -> 1,1-dichloroethylene [cytosol]

1495. HMR_7127
   1,2-dibromoethane [extracellular] -> 1,2-dibromoethane [cytosol]

1496. HMR_7499
   chondroitin sulfate A (GalNAc4S-GlcA) proteoglycan [Golgi apparatus] -> chondroitin sulfate A (GalNAc4S-GlcA) proteoglycan [extracellular]
   Genes: SLC29A2

1497. HMR_7500
   chondroitin sulfate A (GalNAc4S-GlcA) proteoglycan [extracellular] -> chondroitin sulfate A (GalNAc4S-GlcA) proteoglycan [lysosome]

1498. HMR_7645
   D-alanine [extracellular] + H+ [extracellular] -> D-alanine [cytosol] + H+ [cytosol]
   Genes: SLC36A1

1499. HMR_7646
   D-alanine [cytosol] -> D-alanine [peroxisome]
   Genes: SLC36A1

1500. HMR_7666
   biotin [extracellular] + H+ [extracellular] -> biotin [cytosol] + H+ [cytosol]
   Genes: SLC16A1

1501. HMR_7667
   ATP [cytosol] + biotin [extracellular] + H2O [cytosol] + 2 Na+ [extracellular] -> ADP [cytosol] + biotin [cytosol] + H+ [cytosol] + 2 Na+ [cytosol] + Pi [cytosol]
   Genes: SLC5A6

1502. HMR_7904
   Na+ [extracellular] + selenate [extracellular] -> Na+ [cytosol] + selenate [cytosol]
   Genes: SLC13A1

1503. HMR_8364
   acetone [extracellular] + H+ [extracellular] -> acetone [cytosol] + H+ [cytosol]
   Genes: SLC16A7 or SLC16A3 or SLC16A1

1504. HMR_8365
   acetone [cytosol] + H+ [inner mitochondria] -> acetone [mitochondria] + H+ [mitochondria]
   Genes: SLC16A1

1505. HMR_8612
   aquacob(III)alamin [extracellular] -> aquacob(III)alamin [cytosol]

1506. HMR_8760
   D-tagatose [extracellular] -> D-tagatose [cytosol]

1507. HMR_8925
   Na+ [extracellular] + NH3 [cytosol] -> Na+ [cytosol] + NH3 [extracellular]
   Genes: SLC9A3 or SLC9A1 or SLC9A2

1508. HMR_8930
   ATP [cytosol] + H2O [cytosol] + 2 Na+ [extracellular] + pantothenate [extracellular] -> ADP [cytosol] + H+ [cytosol] + 2 Na+ [cytosol] + pantothenate [cytosol] + Pi [cytosol]
   Genes: SLC5A6

1509. HMR_9607
   2 Na+ [extracellular] + pantothenate [extracellular] -> 2 Na+ [cytosol] + pantothenate [cytosol]
   Genes: SLC5A6

1510. HMR 9608
   lipoic acid [extracellular] + 2 Na+ [extracellular] -> lipoic acid [cytosol] + 2 Na+ [cytosol]
   Genes: SLC5A6

1511. HMR 9609
   biotin [extracellular] + 2 Na+ [extracellular] -> biotin [cytosol] + 2 Na+ [cytosol]
   Genes: SLC5A6

1512. HMR_1267
   10,11-dihydro-LTB4-CoA [cytosol] -> 10,11-dihydro-LTB4-CoA [mitochondria]

1513. HMR_2116
   vitamin D3 [cytosol] + H+ [inner mitochondria] -> H+ [mitochondria] + vitamin D3 [mitochondria]
   Genes: FOSL1

1514. HMR_4754
   protoporphyrinogen IX [cytosol] -> protoporphyrinogen IX [mitochondria]
   Genes: ABCB6

1515. HMR_4914
   CoA [cytosol] -> CoA [mitochondria]
   Genes: SLC25A16

1516. HMR_4979
   thymine [cytosol] -> thymine [mitochondria]

1517. HMR_5036
   guanosine [mitochondria] -> guanosine [cytosol]
   Genes: SLC29A1

1518. HMR_5037
   guanosine [cytosol] -> guanosine [extracellular]
   Genes: SLC29A1

1519. (reversible)
   guanosine [extracellular] -> guanosine [cytosol]
   Genes: SLC29A1

1520. HMR_5043
   Pi [cytosol] + H+ [inner mitochondria] -> H+ [mitochondria] + Pi [mitochondria]
   Genes: SLC25A3

1521. HMR_5222
   mitoApo-[ACP] [cytosol] -> mitoApo-[ACP] [mitochondria]

1522. HMR_6328
   ADP [cytosol] + ATP [mitochondria] -> ADP [mitochondria] + ATP [cytosol]
   Genes: SLC25A5 or SLC25A4 or ENSG00000169100

1523. HMR_6338
   ATP [mitochondria] + dATP [cytosol] -> ATP [cytosol] + dATP [mitochondria]
   Genes: SLC25A19

1524. HMR_6339
   ATP [mitochondria] + dGTP [cytosol] -> ATP [cytosol] + dGTP [mitochondria]
   Genes: SLC25A19

1525. HMR_6340
   ATP [mitochondria] + dUTP [cytosol] -> ATP [cytosol] + dUTP [mitochondria]
   Genes: SLC25A19

1526. HMR_6341
   ADP [mitochondria] + dATP [cytosol] -> ADP [cytosol] + dATP [mitochondria]
   Genes: SLC25A19

1527. HMR_6342
   ADP [mitochondria] + dGTP [cytosol] -> ADP [cytosol] + dGTP [mitochondria]
   Genes: SLC25A19

1528. HMR_6343
   ADP [mitochondria] + dUTP [cytosol] -> ADP [cytosol] + dUTP [mitochondria]
   Genes: SLC25A19

1529. HMR_6389
   Pi [mitochondria] + sn-glycerol-3-phosphate [cytosol] -> Pi [cytosol] + sn-glycerol-3-phosphate [mitochondria]
   Genes: SLC37A1

1530. HMR_6431
   13-carboxy-alpha-tocotrienol [cytosol] -> 13-carboxy-alpha-tocotrienol [mitochondria]

1531. HMR_6446
   13-carboxy-gamma-tocotrienol [cytosol] -> 13-carboxy-gamma-tocotrienol [mitochondria]

1532. HMR_6454
   gamma-carboxyethyl-hydroxychroman [mitochondria] -> gamma-carboxyethyl-hydroxychroman [cytosol]

1533. HMR_6469
   13-carboxy-gamma-tocopherol [cytosol] -> 13-carboxy-gamma-tocopherol [mitochondria]

1534. HMR_6481
   13-carboxy-alpha-tocopherol [cytosol] -> 13-carboxy-alpha-tocopherol [mitochondria]

1535. HMR_7638
   H+ [cytosol] -> H+ [mitochondria]
   Genes: SLC25A14 or UCP3 or UCP2

1536. HMR 7757
   succinyl-CoA [cytosol] + H+ [inner mitochondria] -> H+ [mitochondria] + succinyl-CoA [mitochondria]
   Genes: DBI

1537. HMR_7769
   SAH [cytosol] + SAM [mitochondria] -> SAH [mitochondria] + SAM [cytosol]
   Genes: SLC25A26

1538. HMR_7833
   ATP [mitochondria] + dTTP [cytosol] -> ATP [cytosol] + dTTP [mitochondria]
   Genes: SLC25A19

1539. HMR_7834
   ADP [mitochondria] + dTTP [cytosol] -> ADP [cytosol] + dTTP [mitochondria]
   Genes: SLC25A19

1540. HMR_7845
   ADP [mitochondria] + dCTP [cytosol] -> ADP [cytosol] + dCTP [mitochondria]
   Genes: SLC25A19

1541. HMR_7846
   ATP [mitochondria] + dCTP [cytosol] -> ATP [cytosol] + dCTP [mitochondria]
   Genes: SLC25A19

1542. HMR_1286
   leukotriene E4 [cytosol] -> leukotriene E4 [peroxisome]

1543. HMR_3008
   ATP [cytosol] + H2O [cytosol] + propanoyl-CoA [cytosol] -> ADP [cytosol] + H+ [cytosol] + Pi [cytosol] + propanoyl-CoA [peroxisome]
   Genes: IDH3G or ABCD1 or SSR4 or BCAP31

1544. HMR_3017
   (13Z)-eicosenoyl-CoA [cytosol] + ATP [cytosol] + H2O [cytosol] -> (13Z)-eicosenoyl-CoA [peroxisome] + ADP [cytosol] + H+ [cytosol] + Pi [cytosol]
   Genes: IDH3G or ABCD1 or SSR4 or BCAP31

1545. HMR_3020
   (15Z)-tetracosenoyl-CoA [cytosol] -> (15Z)-tetracosenoyl-CoA [peroxisome]
   Genes: ABCD1

1546. HMR 3023
   hexacosenoyl-CoA [cytosol] -> hexacosenoyl-CoA [peroxisome]
   Genes: ABCD1

1547. HMR_3473
   AMP [peroxisome] + ATP [cytosol] -> AMP [cytosol] + ATP [peroxisome]
   Genes: SLC25A17

1548. HMR_4277
   NH3 [cytosol] -> NH3 [nucleus]

1549. HMR_7765
   SAM [cytosol] -> SAM [nucleus]

1550. HMR_7792
   GTP [cytosol] -> GTP [nucleus]

1551. HMR_8028
   [protein]-N6,N6,N6-trimethyl-L-lysine [nucleus] -> [protein]-N6,N6,N6-trimethyl-L-lysine [endoplasmic reticulum]

1552. HMR_3987
   chitobiose [extracellular] -> chitobiose [lysosome]

1553. HMR_4887
   H2O [cytosol] -> H2O [lysosome]

1554. HMR_4962
   N-acetylglucosamine [lysosome] -> N-acetylglucosamine [cytosol]

1555. HMR_5047
   Pi [lysosome] -> Pi [cytosol]
   Genes: SLC25A19

1556. HMR_5048
   arginine [lysosome] -> arginine [cytosol]
   Genes: SLC36A1

1557. HMR_5049
   asparagine [lysosome] -> asparagine [cytosol]
   Genes: SLC36A1

1558. HMR_5050
   aspartate [lysosome] -> aspartate [cytosol]
   Genes: SLC36A1

1559. HMR_5051
   cysteine [lysosome] -> cysteine [cytosol]
   Genes: SLC36A1

1560. HMR_5052
   glutamine [lysosome] -> glutamine [cytosol]
   Genes: SLC36A1

1561. HMR_5054
   histidine [lysosome] -> histidine [cytosol]
   Genes: SLC36A1

1562. HMR_5055
   leucine [lysosome] -> leucine [cytosol]
   Genes: SLC36A1

1563. HMR_5056
   lysine [lysosome] -> lysine [cytosol]
   Genes: SLC36A1

1564. HMR_5057
   methionine [lysosome] -> methionine [cytosol]
   Genes: SLC36A1

1565. HMR_5058
   phenylalanine [lysosome] -> phenylalanine [cytosol]
   Genes: SLC36A1

1566. HMR_5060
   serine [lysosome] -> serine [cytosol]
   Genes: SLC36A1

1567. HMR_5061
   tryptophan [lysosome] -> tryptophan [cytosol]
   Genes: SLC36A1

1568. HMR_5062
   tyrosine [lysosome] -> tyrosine [cytosol]
   Genes: SLC36A1

1569. HMR_5063
   valine [lysosome] -> valine [cytosol]
   Genes: SLC36A1

1570. HMR_5065
   isoleucine [lysosome] -> isoleucine [cytosol]
   Genes: SLC36A1

1571. HMR_5066
   threonine [lysosome] -> threonine [cytosol]
   Genes: SLC36A1

1572. HMR_5067
   glutamate [lysosome] -> glutamate [cytosol]
   Genes: SLC36A1

1573. HMR_5204
   apoA1 [extracellular] -> apoA1 [lysosome]

1574. HMR_5214
   haptoglobin [extracellular] -> haptoglobin [lysosome]

1575. HMR_7224
   heparan sulfate proteoglycan [extracellular] -> heparan sulfate proteoglycan [lysosome]

1576. HMR_7374
   keratan sulfate I [extracellular] -> keratan sulfate I [lysosome]

1577. HMR_7454
   keratan sulfate II (core 2-linked) [extracellular] -> keratan sulfate II (core 2-linked) [lysosome]

1578. HMR_7483
   keratan sulfate II (core 4-linked) [extracellular] -> keratan sulfate II (core 4-linked) [lysosome]

1579. HMR_7512
   chondroitin sulfate B - dermatan sulfate (IdoA2S-GalNAc4S) proteoglycan [extracellular] -> chondroitin sulfate B - dermatan sulfate (IdoA2S-GalNAc4S) proteoglycan [lysosome]

1580. HMR_7524
   chondroitin sulfate C (GalNAc6S-GlcA) proteoglycan [extracellular] -> chondroitin sulfate C (GalNAc6S-GlcA) proteoglycan [lysosome]

1581. HMR_7540
   chondroitin sulfate D (GlcNAc6S-GlcA2S) proteoglycan [extracellular] -> chondroitin sulfate D (GlcNAc6S-GlcA2S) proteoglycan [lysosome]

1582. HMR_7556
   chondroitin sulfate E (GalNAc4,6diS-GlcA) proteoglycan [extracellular] -> chondroitin sulfate E (GalNAc4,6diS-GlcA) proteoglycan [lysosome]

1583. HMR_7570
   hyaluronate [extracellular] -> hyaluronate [lysosome]

1584. HMR_7581
   PA6 [extracellular] -> PA6 [lysosome]

1585. HMR_7584
   n2m2nmasn [extracellular] -> n2m2nmasn [lysosome]

1586. HMR 7711
   AMP [cytosol] -> AMP [lysosome]

1587. HMR 7720
   CMP [cytosol] -> CMP [lysosome]

1588. HMR_7730
   CoA [cytosol] -> CoA [lysosome]

1589. HMR_7762
   H2O2 [cytosol] -> H2O2 [lysosome]

1590. HMR_7799
   ATP [cytosol] + 3 H+ [cytosol] + H2O [cytosol] -> ADP [cytosol] + 4 H+ [lysosome] + Pi [cytosol]
   Genes: ATP6V0A1 or ATP6V1H or ATP6AP1 or ATP6V0A4 or TCIRG1 or ATP6V0B or ATP6V0D1 or ATP6V0A2 or ATP6V0C

1591. HMR_7924
   10-formyl-THF-glu(7) [cytosol] -> 10-formyl-THF-glu(7) [lysosome]

1592. HMR_8125
   heptaglutamyl-folate(DHF) [cytosol] -> heptaglutamyl-folate(DHF) [lysosome]

1593. HMR_8127
   heptaglutamyl-folate(THF) [cytosol] -> heptaglutamyl-folate(THF) [lysosome]

1594. HMR_8858
   UDP [cytosol] -> UDP [lysosome]

1595. HMR_0612
   CDP-diacylglycerol-LD-PI pool [lysosome] -> CDP-diacylglycerol-LD-PI pool [endoplasmic reticulum]

1596. HMR_5250
   PI pool [lysosome] -> PI pool [endoplasmic reticulum]

1597. HMR_5252
   PE-LD pool [lysosome] -> PE-LD pool [endoplasmic reticulum]

1598. HMR_4892
   H2O [cytosol] -> H2O [Golgi apparatus]

1599. HMR_7201
   Xyl-L-Ser-[protein] [endoplasmic reticulum] -> Xyl-L-Ser-[protein] [Golgi apparatus]

1600. HMR_7743
   GDP [cytosol] + H+ [cytosol] -> GDP [Golgi apparatus] + H+ [Golgi apparatus]
   Genes: KPNA6 or XPO7 or XPO6

1601. HMR_7307
   (alpha-D-mannosyl)8-beta-D-mannosyl-diacetylchitobiosyl-L-asparagine (protein) [endoplasmic reticulum] -> (alpha-D-mannosyl)8-beta-D-mannosyl-diacetylchitobiosyl-L-asparagine (protein) [Golgi apparatus]

1602. HMR_4894
   O2 [cytosol] -> O2 [endoplasmic reticulum]

1603. HMR_7272
   dolichyl-phosphate-D-mannose [cytosol] -> dolichyl-phosphate-D-mannose [endoplasmic reticulum]

1604. HMR_7273
   G00006 [cytosol] -> G00006 [endoplasmic reticulum]

1605. HMR_7766
   SAM [cytosol] -> SAM [endoplasmic reticulum]

1606. HMR_7789
   FADH2 [cytosol] -> FADH2 [endoplasmic reticulum]

1607. HMR_8919
   mannose [endoplasmic reticulum] -> mannose [cytosol]

1608. HMR_4973
   mannose [cytosol] -> mannose [extracellular]
   Genes: SLC2A3 or SLC2A1

1609. (reversible)
   mannose [extracellular] -> mannose [cytosol]
   Genes: SLC2A3 or SLC2A1

1610. Biotin Transport via Sodium Symport
   ATP [cytosol] + biotin [extracellular] + H2O [cytosol] + Na+ [extracellular] -> ADP [cytosol] + biotin [cytosol] + H+ [cytosol] + Na+ [cytosol] + Pi [cytosol]
   Genes: SLC5A6

1611. Transport of Lipoate  via Sodium Symport
   ATP [cytosol] + H2O [cytosol] + lipoic acid [extracellular] + Na+ [extracellular] -> ADP [cytosol] + H+ [cytosol] + lipoic acid [cytosol] + Na+ [cytosol] + Pi [cytosol]
   Genes: SLC5A6

1612. Sodium Transport (Uniport)
   Na+ [extracellular] -> Na+ [cytosol]
   Genes: SLC5A3

1613. Sodium/Ammonium Proton Antiporter
   Na+ [cytosol] + NH4+ [extracellular] -> Na+ [extracellular] + NH4+ [cytosol]
   Genes: SLC9A3 or SLC9A1 or SLC9A2

1614. Phosphate Transport, Endoplasmic Reticulum
   Pi [endoplasmic reticulum] -> Pi [cytosol]
   Genes: SLC37A4

1615. Pantothenate Sodium Symporter Ii
   ATP [cytosol] + H2O [cytosol] + Na+ [extracellular] + pantothenate [extracellular] -> ADP [cytosol] + H+ [cytosol] + Na+ [cytosol] + pantothenate [cytosol] + Pi [cytosol]
   Genes: SLC5A6

1616. Thiamine Diphosphate Transport in via Anion Antiport, Mitochondria
   2 H2O [mitochondria] + thiamin-PP [cytosol] -> 2 H2O [cytosol] + thiamin-PP [mitochondria]

1617. Thiamine Triphosphate Transport in via Anion Antiport
   3 H2O [extracellular] + thiamin-PPP [cytosol] -> 3 H2O [cytosol] + thiamin-PPP [extracellular]
   Genes: SLC19A1

1618. Phosphate Transport In/Out via Na+ Symporter
   1.5 Na+ [extracellular] + Pi [extracellular] -> 1.5 Na+ [cytosol] + Pi [cytosol]
   Genes: SLC20A1 or SLC20A2

1619. Transport of 13-Docosenoylcoa into Peroxisomes
   ATP [cytosol] + H2O [cytosol] + 13-Docosenoyl Coenzyme A [cytosol] -> ADP [cytosol] + H+ [cytosol] + Pi [cytosol] + 13-Docosenoyl Coenzyme A [peroxisome]
   Genes: ABCD1 and ABCD2

1620. Transport of Behenoylcoa into Peroxisomes
   ATP [cytosol] + docosanoyl-CoA [cytosol] + H2O [cytosol] -> ADP [cytosol] + docosanoyl-CoA [peroxisome] + H+ [cytosol] + Pi [cytosol]
   Genes: ABCD1 and ABCD2

1621. Transport of Nervonylcoa into Peroxisomes
   (15Z)-tetracosenoyl-CoA [cytosol] + ATP [cytosol] + H2O [cytosol] -> (15Z)-tetracosenoyl-CoA [peroxisome] + ADP [cytosol] + H+ [cytosol] + Pi [cytosol]
   Genes: ABCD1 and ABCD2

1622. Transport of Pristanoylcoa from Cytosol to Peroxisomes.
   ATP [cytosol] + H2O [cytosol] + Pristanoyl Coenzyme A [cytosol] -> ADP [cytosol] + H+ [cytosol] + Pi [cytosol] + Pristanoyl Coenzyme A [peroxisome]
   Genes: ABCD3

1623. Transport of Stearoyl Coenzyme A from Cytosol to Peroxisomes
   ATP [cytosol] + H2O [cytosol] + stearoyl-CoA [cytosol] -> ADP [cytosol] + H+ [cytosol] + Pi [cytosol] + stearoyl-CoA [peroxisome]
   Genes: ABCD1

1624. Transport of Stearidonylcoa into Peroxisomes.
   (6Z,9Z,12Z,15Z)-octadecatetraenoyl-CoA [cytosol] + ATP [cytosol] + H2O [cytosol] -> ADP [cytosol] + H+ [cytosol] + Pi [cytosol] + (6Z,9Z,12Z,15Z)-octadecatetraenoyl-CoA [peroxisome]
   Genes: ABCD1